faecalibacterium_taiwanense (brovolia/bacmodel): glycogen biosynthesis III (from alpha-maltose 1-phosphate)
Organism: Faecalibacterium taiwanense
7 reactions and 4 genes.

- Glucose-1-phosphate <-> D-glucose-6-phosphate in the cytosol. alpha-D-Glucose 1-phosphate 1,6-phosphomutase (EC 5.4.2.2), encoded by scaffold2_size492260_259. KEGG R08639; MetaNetX MNXR102548.
- Ribose 1-phosphate <-> ribose-5-phosphate in the cytosol. D-Ribose 1,5-phosphomutase (EC 5.4.2.7), encoded by scaffold2_size492260_242 or scaffold2_size492260_259. MetaNetX MNXR106810.
- alpha-D-Hexose 1-phosphate <-> alpha-D-Hexose 6-phosphate in the cytosol. alpha-D-Hexose 1-phosphate 1,6-phosphomutase (EC 5.4.2.2), encoded by scaffold2_size492260_259. KEGG R03319; MetaNetX MNXR108091.
- branching glycogen -> Glycogen in the cytosol. 1,4-alpha-glucan branching enzyme (glycogen -> bglycogen) (EC 2.4.1.18), encoded by scaffold1_size448814_129 or scaffold5_size311984_15.
- Amylose <-> Glycogen in the cytosol. 1,4-alpha-glucan branching enzyme (EC 2.4.1.18), encoded by scaffold1_size448814_129 or scaffold5_size311984_15.
- Glucose-1-phosphate <-> beta-D-Glucose 6-phosphate in the cytosol. alpha-D-glucose 1,6-phosphomutase (EC 5.4.2.2), encoded by scaffold2_size492260_259.
- Ribose 1-phosphate <-> alpha-D-Ribose 5-phosphate in the cytosol. D-Ribose 1,5-phosphomutase (EC 5.4.2.7), encoded by scaffold2_size492260_242 or scaffold2_size492260_259.